One subsystem of AGORA2 Streptococcus agalactiae FSL S3 014, a genome-scale metabolic model of Streptococcus agalactiae FSL S3 014, version 2.01: 7 reactions and 1 gene.

- Fe2+ + Protoporphyrin → 2 proton + Protoheme in the cytosol. Ferrochelatase, Cytosol, no gene assigned. MetaNetX MNXR70157.
- L-Glutamate 1-semialdehyde ⇌ 5-Amino-4-oxopentanoate in the cytosol. glutamate-1-semialdehyde aminotransferase (EC 5.4.3.8), no gene assigned. MetaNetX MNXR2422.
- 2 5-Amino-4-oxopentanoate → 2 Water + proton + Porphobilinogen in the cytosol. Porphobilinogen Synthase (EC 4.2.1.24), no gene assigned. Rhea 24067; KEGG R00036; MetaNetX MNXR103095.
- Water + 4 Porphobilinogen → Hydroxymethylbilane + 4 Ammonium in the cytosol. Hydroxymethylbilane Synthase (EC 2.5.1.61, 4.3.1.8), no gene assigned. Rhea 13188; KEGG R00084; MetaNetX MNXR100658.
- Hydroxymethylbilane → Water + Uroporphyrinogen III in the cytosol. Uroporphyrinogen-Iii Synthase (EC 4.2.1.75), no gene assigned. KEGG R03165; MetaNetX MNXR105139.
- 4 proton + Uroporphyrinogen III → 4 Carbon dioxide + Coproporphyrinogen III in the cytosol. Uroporphyrinogen Decarboxylase (Uroporphyrinogen Iii) (EC 4.1.1.37), no gene assigned. KEGG R03197; MetaNetX MNXR105140.
- Coproporphyrinogen III + 2 proton + O2 → 2 Carbon dioxide + 2 Water + Protoporphyrinogen IX in the cytosol. Coproporphyrinogen Oxidase (O2 Required) (EC 1.3.3.3), encoded by SAG0039_RS113990. Rhea 18260; KEGG R03220; MetaNetX MNXR96880.

Subsystem: Heme synthesis